Cardiolipin Biosynthesis CL(18:1(11Z)/18:2(9Z,12Z)/18:2(9Z,12Z)/20:0) (SMP0099596, PW100619)

Organism: Drosophila melanogaster
Category: Metabolic

Steps
1. NADH + Dihydroxyacetone phosphate + Hydrogen Ion => NAD + Glycerol 3-phosphate; enzyme: Glycerol-3-phosphate dehydrogenase [NAD(+)], cytoplasmic (Gpdh)
2. Glycerol 3-phosphate + cis-Vaccenoyl-CoA => Coenzyme A + LPA(18:1(11Z)/0:0); enzyme: BcDNA.GH07066 (mino)
3. Linoleoyl-CoA + LPA(18:1(11Z)/0:0) => Coenzyme A + PA(18:1(11Z)/18:2(9Z,12Z)); enzyme: 1-acyl-sn-glycerol-3-phosphate acyltransferase (Agpat1)
4. Transport: PA(18:1(11Z)/18:2(9Z,12Z)) [Mitochondrial Outer Membrane] => PA(18:1(11Z)/18:2(9Z,12Z)) [Mitochondrial Inner Membrane]
5. PA(18:1(11Z)/18:2(9Z,12Z)) + Cytidine triphosphate => CDP-DG(18:1(11Z)/18:2(9Z,12Z)) + Pyrophosphate; enzyme: Phosphatidate cytidylyltransferase (CdsA-RA); EC 2.7.7.41
6. CDP-DG(18:1(11Z)/18:2(9Z,12Z)) + Glycerol 3-phosphate => Cytidine monophosphate + PGP(18:1(11Z)/18:2(9Z,12Z)); enzyme: CDP-diacylglycerol--glycerol-3-phosphate 3-phosphatidyltransferase (PL D); EC 2.7.8.5
7. PGP(18:1(11Z)/18:2(9Z,12Z)) + Water => PG(18:1(11Z)/18:2(9Z,12Z)) + Phosphate; enzyme: Phosphatidylglycerophosphatase and protein-tyrosine phosphatase 1 (PTPMT1)
8. CDP-DG(18:2(9Z,12Z)/20:0) + PG(18:1(11Z)/18:2(9Z,12Z)) => Cytidine monophosphate + CL(18:1(11Z)/18:2(9Z,12Z)/18:2(9Z,12Z)/20:0); enzyme: Probable cardiolipin synthase (CMP-forming) (CLS)

Linked pathways
Glycolysis via Dihydroxyacetone phosphate

Proteins
Phosphatidate cytidylyltransferase (CdsA-RA, B6IDT4); BcDNA.GH07066 (mino, Q9Y137); 1-acyl-sn-glycerol-3-phosphate acyltransferase (Agpat1, Q9VYJ4); Glycerol-3-phosphate dehydrogenase [NAD(+)], cytoplasmic (Gpdh, Q9VML0); CDP-diacylglycerol--glycerol-3-phosphate 3-phosphatidyltransferase (PL D, Q9VE36); Phosphatidylglycerophosphatase and protein-tyrosine phosphatase 1 (PTPMT1, Q9VCI6); Probable cardiolipin synthase (CMP-forming) (CLS, Q9VBN4)

Metabolites
CDP-DG(18:1(11Z)/18:2(9Z,12Z)); CDP-DG(18:2(9Z,12Z)/20:0); CL(18:1(11Z)/18:2(9Z,12Z)/18:2(9Z,12Z)/20:0); Coenzyme A; Cytidine monophosphate; Cytidine triphosphate; Dihydroxyacetone phosphate; Glycerol 3-phosphate; Hydrogen Ion; LPA(18:1(11Z)/0:0); Linoleoyl-CoA; NAD; NADH; PA(18:1(11Z)/18:2(9Z,12Z)); PG(18:1(11Z)/18:2(9Z,12Z)); PGP(18:1(11Z)/18:2(9Z,12Z)); Phosphate; Pyrophosphate; Water; cis-Vaccenoyl-CoA

Summary
Cardiolipin (CL) is an important component of the inner mitochondrial membrane where it constitutes about 20% of the total lipid composition. It is essential for the optimal function of numerous enzymes that are involved in mitochondrial energy metabolism (Wikipedia). Cardiolipin biosynthesis occurs mainly in the mitochondria, but there also exists an alternative synthesis route for CDP-diacylglycerol that takes place in the endoplasmic reticulum. This second route may supplement this pathway. All membrane-localized enzymes are coloured dark green in the image. First, dihydroxyacetone phosphate (or glycerone phosphate) from glycolysis is used by the cytosolic enzyme glycerol-3-phosphate dehydrogenase [NAD(+)] to synthesize sn-glycerol 3-phosphate. Second, the mitochondrial outer membrane enzyme glycerol-3-phosphate acyltransferase esterifies an acyl-group to the sn-1 position of sn-glycerol 3-phosphate to form 1-acyl-sn-glycerol 3-phosphate (lysophosphatidic acid or LPA). Third, the enzyme 1-acyl-sn-glycerol-3-phosphate acyltransferase converts LPA into phosphatidic acid (PA or 1,2-diacyl-sn-glycerol 3-phosphate) by esterifying an acyl-group to the sn-2 position of the glycerol backbone. PA is then transferred to the inner mitochondrial membrane to continue cardiolipin synthesis. Fourth, magnesium-dependent phosphatidate cytidylyltransferase catalyzes the conversion of PA into CDP-diacylglycerol. Fifth, CDP-diacylglycerol--glycerol-3-phosphate 3-phosphatidyltransferase synthesizes phosphatidylglycerophosphate (PGP). Sixth, phosphatidylglycerophosphatase and protein-tyrosine phosphatase dephosphorylates PGP to form phosphatidylglycerol (PG). Last, cardiolipin synthase catalyzes the synthesis of cardiolipin by transferring a phosphatidyl group from a second CDP-diacylglycerol to PG. It requires a divalent metal cation cofactor.